B3R10 (sirno/niche_expansion_data): Reactions with no subsystem
Organism: an organism or community that the file does not name
19 reactions and 17 genes.

reaction | equation | compartment | EC | gene rule | PMID
ASR2: Arsenate reductase (thioredoxin) | Arsenate + Reduced thioredoxin → Arsenite + H2O + Oxidized thioredoxin | cytosol | 1.20.4.4 | SEED_fig_6666666_304745_peg_3082 | -
ECOAH1_2: 3 hydroxyacyl CoA dehydratase  3 hydroxybutanoyl CoA | S 3 Hydroxybutyryl CoA ⇌ Crotonoyl-CoA + H2O | cytosol | - | SEED_fig_6666666_304745_peg_264 | -
ECOAH5_2: 3 hydroxyacyl CoA dehydratase  3 hydroxydodecanoyl CoA | (S)-3-Hydroxydodecanoyl-CoA ⇌ H2O + Trans Dodec 2 enoyl CoA | cytosol | - | SEED_fig_6666666_304745_peg_264 | -
FLDR: Flavodoxin reductase (NADPH) | H+ + NADPH + Flavodoxin (oxidized) - obsolete → NADP+ + Flavodoxin (reduced) - obsolete | cytosol | 1.19.1.1, 1.19.1. | SEED_fig_6666666_304745_peg_1785 or SEED_fig_6666666_304745_peg_2125 or SEED_fig_6666666_304745_peg_3010 or SEED_fig_6666666_304745_peg_3332 | -
GRXR: Glutaredoxin reductase | Glutaredoxin (oxidized) + 2 Reduced glutathione → Glutaredoxin (reduced) + Oxidized glutathione | cytosol | 1.8.4.2 | SEED_fig_6666666_304745_peg_1300 or SEED_fig_6666666_304745_peg_2607 or SEED_fig_6666666_304745_peg_3439 | -
SCYSSL_1: SCYSSL | 2 Reduced glutathione + S-Sulfo-L-cysteine ⇌ L-Cysteine + Oxidized glutathione + H+ + Sulfite | cytosol | - | - | -
Growth: Biomass reaction | 0.000215957 10-Formyltetrahydrofolate + 0.497466 L-Alanine + 0.000215957 S-Adenosyl-L-methionine + 0.286451 L-Arginine + 0.233442 L-Asparagine + 0.233442 L-Aspartate + 52.4155 ATP + 0.00504062 Calcium + 0.00504062 Chloride + 0.000557809 CoA + 9.68419e-05 Co2+ + 0.129292 CTP + 0.000686609 Cu2+ + 0.0886878 L-Cysteine + 0.0253397 DATP + 0.0261638 DCTP + 0.0261638 DGTP + 0.0253397 DTTP + 0.000215957 FAD + 0.00650293 Fe2+ + 0.00756142 Fe3+ + 0.254849 L-Glutamine + 0.254849 L-Glutamate + 0.59329 Glycine + 0.208303 GTP + 47.0666 H2O + 0.0917461 L-Histidine + 0.281354 L-Isoleucine + 0.189029 Potassium + 0.436303 L-Leucine + 0.332324 L-Lysine + 0.148832 L-Methionine + 0.00840103 Magnesium + 0.000215957 5,10-Methylenetetrahydrofolate + 0.000669178 Mn2+ + 9.68419e-05 Menaquinol 8 + 0.00177318 NAD+ + 0.000432883 NADP+ + 0.179414 L-Phenylalanine + 0.214074 L-Proline + 0.000215957 Pyridoxal 5'-phosphate + 0.000215957 Riboflavin + 0.208977 L-Serine + 0.004201 Sulfate + 0.000215957 5,6,7,8-Tetrahydrofolate + 0.000215957 Thiamine diphosphate + 0.245675 L-Threonine + 0.0550478 L-Tryptophan + 0.133541 L-Tyrosine + 0.0968419 Undecaprenyl-diphospho-N-acetylmuramoyl-(N-acetylglucosamine)-L-ala-D-glu-meso-2,6-diaminopimeloyl-D-ala-D-ala + 0.139553 UTP + 0.409798 L-Valine + 0.000330231 Zinc → 52.2462 ADP + 52.2462 H+ + 52.242 Phosphate + 0.749462 Diphosphate | cytosol | - | - | -
GTHPe_1: Glutathione peroxidase | Oxidized glutathione + 2 H2O ⇌ 2 Reduced glutathione + Hydrogen peroxide | extracellular space | - | SEED_fig_6666666_304745_peg_2339 | -
KARA1i: Acetohydroxy acid isomeroreductase | (S)-2-Acetolactate + H+ + NADPH → (R)-2,3-Dihydroxy-3-methylbutanoate + NADP+ | cytosol | 1.1.1.86 | SEED_fig_6666666_304745_peg_1620 | -
KAT2: 3-ketoacyl-CoA thiolase | 3-Oxohexanoyl-CoA + CoA → Acetyl-CoA + Butanoyl-CoA | cytosol | 2.3.1.9 | SEED_fig_6666666_304745_peg_1596 or SEED_fig_6666666_304745_peg_3310 or SEED_fig_6666666_304745_peg_813 | -
HMGCOASi: Hydroxymethylglutaryl CoA synthase (ir) | Acetoacetyl-CoA + Acetyl-CoA + H2O → CoA + H+ + Hydroxymethylglutaryl CoA C27H39N7O20P3S | cytosol | 2.3.3.10 | - | -
KAT3: 3-ketoacyl-CoA thiolase | 3-Oxooctanoyl-CoA + CoA → Acetyl-CoA + Hexanoyl-CoA (n-C6:0CoA) | cytosol | 2.3.1.9 | SEED_fig_6666666_304745_peg_1596 or SEED_fig_6666666_304745_peg_3310 | -
KAT4: 3-ketoacyl-CoA thiolase | 3-Oxodecanoyl-CoA + CoA → Acetyl-CoA + Octanoyl-CoA (n-C8:0CoA) | cytosol | 2.3.1.9 | SEED_fig_6666666_304745_peg_1596 or SEED_fig_6666666_304745_peg_3310 | -
KAT5: 3-ketoacyl-CoA thiolase | 3-Oxododecanoyl-CoA + CoA → Acetyl-CoA + Decanoyl-CoA (n-C10:0CoA) | cytosol | 2.3.1.9 | SEED_fig_6666666_304745_peg_1596 or SEED_fig_6666666_304745_peg_3310 | -
KAT6: 3-ketoacyl-CoA thiolase | 3-Oxotetradecanoyl-CoA + CoA → Acetyl-CoA + Dodecanoyl-CoA (n-C12:0CoA) | cytosol | 2.3.1.9 | SEED_fig_6666666_304745_peg_1596 or SEED_fig_6666666_304745_peg_3310 | -
KAT7: 3-ketoacyl-CoA thiolase | 3-Oxohexadecanoyl-CoA + CoA → Acetyl-CoA + Tetradecanoyl-CoA (n-C14:0CoA) | cytosol | 2.3.1.9 | SEED_fig_6666666_304745_peg_1596 or SEED_fig_6666666_304745_peg_3310 | -
NIT1b_1: Nitrogenase | 16 ATP + 16 H2O + 4 Ferredoxin (reduced form 4:2) + Nitrogen → 16 ADP + 6 H+ + H2 + 2 Ammonium + 16 Phosphate + 4 Ferredoxin (oxidized form 4:2) | cytosol | - | SEED_fig_6666666_304745_peg_457 | -
SDPTAi: Succinyldiaminopimelate transaminase | L-Glutamate + N-Succinyl-2-L-amino-6-oxoheptanedioate → 2-Oxoglutarate + N-Succinyl-LL-2,6-diaminoheptanedioate | cytosol | 2.6.1.17 | SEED_fig_6666666_304745_peg_2072 | -
XYLI2i: Xylose isomerase | D-Fructose → D-Glucose | cytosol | 5.3.1.5 | SEED_fig_6666666_304745_peg_278 | -

Genes: SEED_fig_6666666_304745_peg_3082, SEED_fig_6666666_304745_peg_264, SEED_fig_6666666_304745_peg_1785, SEED_fig_6666666_304745_peg_2125, SEED_fig_6666666_304745_peg_3010, SEED_fig_6666666_304745_peg_3332, SEED_fig_6666666_304745_peg_1300, SEED_fig_6666666_304745_peg_2607, SEED_fig_6666666_304745_peg_3439, SEED_fig_6666666_304745_peg_2339, SEED_fig_6666666_304745_peg_1620, SEED_fig_6666666_304745_peg_1596, SEED_fig_6666666_304745_peg_3310, SEED_fig_6666666_304745_peg_813, SEED_fig_6666666_304745_peg_457, SEED_fig_6666666_304745_peg_2072, SEED_fig_6666666_304745_peg_278